1282.4634 (emmamglass/Bacterial_Pathogens_GENRE_Database): Porphyrin and chlorophyll metabolism
Organism: Staphylococcus epidermidis
30 reactions and 35 genes.
The model file names no subsystems; reactions are grouped by the subsystem or pathway that their identifiers have in BiGG, VMH, KEGG or MetaCyc, so a group may be only a fragment of its pathway.
Gene identifiers with a prefix, such as meta:Y590_25770, appear to be sequence matches in KEGG and can belong to other species.

reaction | equation | compartment | EC | gene rule | PMID
Hydrogenobyrinic-Acid-A,C-Diamide:Cobalt Cobalt-Ligase (Adp-Forming) | Hydrogenobyrinate diamide + H2O + ATP + Co2+ <=> Cob(II)yrinate diamide + ADP + Phosphate + 5 H+ | cytosol | 6.6.1.2 | meta:Y590_25770 | -
rxn11665 | Mg-Protoporphyrin IX 13-monomethyl ester + H2O + A <=> 13(1)-Hydroxy-Mg-protoporphyrin IX 13-monomethyl ester + AH2 | cytosol | - | cyj:Cyan7822_3999 or hch:HCH_02958 or pih:UB51_15950 | -
rxn11666 | 13(1)-Hydroxy-Mg-protoporphyrin IX 13-monomethyl ester + A <=> 13(1)-Oxo-Mg-protoporphyrin IX 13-monomethyl ester + AH2 | cytosol | - | cyj:Cyan7822_3999 or hch:HCH_02958 or pih:UB51_15950 | -
rxn11667 | 13(1)-Oxo-Mg-protoporphyrin IX 13-monomethyl ester + A <=> Divinylprotochlorophyllide + AH2 | cytosol | - | cyj:Cyan7822_3999 or hch:HCH_02958 or pih:UB51_15950 | -
rxn11593 | CoproporphyrinogenIII + 3 A <=> Coproporphyrin III + 3 AH2 | cytosol | - | ser:SERP1366 | -
rxn07588 | S-Adenosyl-L-methionine + Cobalt-precorrin 6B <=> Cobalt-precorrin 7 + S-Adenosyl-homocysteine + H+ | cytosol | 2.1.1.-, 2.1.1.132 | lgo:JCM16774_2154 | -
S-Adenosyl-L-Methionine:Cobalt-Precorrin-5B (C1)-Methyltransferase | Cobalt-precorrin 5B + S-Adenosyl-L-methionine <=> Cobalt-precorrin 6 + S-Adenosyl-homocysteine + H+ | cytosol | 2.1.1.195 | fpr:FP2_02770 or pth:PTH_0951 | -
Uroporphyrinogen Methyltransferase | UroporphyrinogenIII + 2 S-Adenosyl-L-methionine <=> Precorrin 2 + 2 S-Adenosyl-homocysteine + H+ | cytosol | 2.1.1.107 | ser:SERP1988 or mfv:Mfer_1299 or sepp:SEB_02180 | -
S-Adenosyl-L-methionine:uroporphyrin-III C-methyltransferase | NAD + Precorrin 2 <=> NADH + 2 H+ + Sirohydrochlorin | cytosol | 1.3.1.76 | sep:SE2177 | -
Anaerobic Cobalt Chelatase | Co2+ + Sirohydrochlorin <=> Cobalt-precorrin 2 + 2 H+ | cytosol | 4.99.1.3 | kal:KALB_1452 or scar:DWB96_02695 | -
Sirohydrochlorin Ferrochelatase | Sirohydrochlorin + Fe2+ <=> Siroheme + 2 H+ | cytosol | 4.99.1.4 | sep:SE2177 | -
precorrin-8X methylmutase | Cobalt-precorrin 8 <=> Cobyrinate + H+ | cytosol | 5.4.1.2, 5.4.99.60 | chon:NIES4102_42590 or hao:PCC7418_0818 | -
Precorrin 8X 11,12-methylmutase | Precorrin 8 + 3 H+ <=> Hydrogenobyrinate | cytosol | 5.4.1.2, 5.4.99.61 | chon:NIES4102_42590 or hao:PCC7418_0818 | -
alpha-ribazole 5-phosphate phosphatase | alpha-Ribazole 5'-phosphate + H2O => alpha-Ribazole + Phosphate | cytosol | 3.1.3.73 | thep:DYI95_010310 or mye:AB431_19055 | -
Bilirubin:oxygen oxidoreductase | 2 Bilirubin + O2 => 2 Biliverdin + 2 H2O | cytosol | 1.3.3.5 | pue:FV140_01735 | -
adenosylcobyric acid synthase (glutamine-hydrolysing) | Adenosyl cobyrinate diamide + 4 H2O + 4 ATP + 4 L-Glutamine <=> Adenosylcobyric acid + 4 ADP + 4 Phosphate + 4 L-Glutamate + 4 H+ | cytosol | 6.3.5.10 | fpra:CG447_11875 | -
Glutamate--Trna Ligase | ATP + L-Glutamate + tRNA-Glu <=> PPi + AMP + H+ + L-Glutamyl-tRNA-Glu | cytosol | 6.1.1.17, 6.1.1.24 | ser:SERP0168 | -
L-Glutamate-Semialdehyde: Nadp+ Oxidoreductase(L-Glutamyl-Trna(Glu)-Forming) | L-Glutamyl-tRNA-Glu + NADPH + H+ <=> L-Glutamate1-semialdehyde + tRNA-Glu + NADP | cytosol | 1.2.1.70 | sep:SE1347 | -
(S)-4-Amino-5-oxopentanoate 4,5-aminomutase | L-Glutamate1-semialdehyde <=> 5-Aminolevulinate | cytosol | 5.4.3.8 | sepp:SEB_01366 or ser:SERP1401 | -
5-Aminolevulinate hydro-lyase(adding 5-aminolevulinate and | 2 5-Aminolevulinate => 2 H2O + H+ + Porphobilinogen | cytosol | 4.2.1.24 | ser:SERP1232 | -
(4-[2-carboxyethyl]-3-[carboxymethyl]pyrrol-2-yl)methyltransferase (hydrolysing) | 4 Porphobilinogen + H2O => Hydroxymethylbilane + 4 NH3 | cytosol | 2.5.1.61, 4.3.1.8 | ser:SERP1234 | -
Hydroxymethylbilane hydro-lyase(cyclizing) | Hydroxymethylbilane <=> H2O + UroporphyrinogenIII | cytosol | 4.2.1.75 | ser:SERP1233 | -
Uroporphyrinogen Iii Decarboxylase | 4 H+ + UroporphyrinogenIII => 4 CO2 + CoproporphyrinogenIII | cytosol | 4.1.1.37 | ser:SERP1368 | -
Coproporphyrinogen-Iii:S-Adenosyl-L-Methionine Oxidoreductase(Decarboxylating) | 2 S-Adenosyl-L-methionine + CoproporphyrinogenIII <=> 2 CO2 + 2 L-Methionine + ProtoporphyrinogenIX + 2 5'-Deoxyadenosine | cytosol | 1.3.98.3, 1.3.99.22 | cbv:U729_50 or bwh:A9C19_05950 | -
Protoporphyrinogen Oxidase (Ppox) | 2 ProtoporphyrinogenIX + 3 O2 <=> 6 H2O + 2 Protoporphyrin | cytosol | 1.3.3.4 | ser:SERP1366 | -
FCLT | Protoporphyrin + Fe2+ <=> Heme + 2 H+ | cytosol | 4.99.1.1 | aji:C0Z10_02090 or ser:SERP1367 | -
Heme O Biosynthesis | Farnesyldiphosphate + H2O + Heme <=> PPi + H+ + hemeO | cytosol | 2.5.1.- | ser:SERP0706 | -
rxn05121 | hemeO <=> hemeA | cytosol | - | ser:SERP0705 | -
RXN-10642 | UroporphyrinogenI + 4 H+ => CoproporphyrinogenI + 4 CO2 | cytosol | 4.1.1.37 | ser:SERP1368 | -
Ferroxidase, Iron Ii:Oxygen Oxidoreductase | O2 + 4 H+ + 4 Fe2+ <=> 4 fe3 + 2 H2O | cytosol | 1.16.3.1 | saci:Sinac_7157 | -

Genes: kal:KALB_1452, scar:DWB96_02695, ser:SERP1234, meta:Y590_25770, cyj:Cyan7822_3999, hch:HCH_02958, pih:UB51_15950, lgo:JCM16774_2154, ser:SERP0705, chon:NIES4102_42590, hao:PCC7418_0818, ser:SERP1232, thep:DYI95_010310, mye:AB431_19055, sep:SE1347, fpr:FP2_02770, pth:PTH_0951, ser:SERP0168, aji:C0Z10_02090, ser:SERP1367, ser:SERP1988, mfv:Mfer_1299, sepp:SEB_02180, ser:SERP1233, pue:FV140_01735, ser:SERP1366, sepp:SEB_01366, ser:SERP1401, fpra:CG447_11875, cbv:U729_50, bwh:A9C19_05950, ser:SERP1368, ser:SERP0706, sep:SE2177, saci:Sinac_7157